Diaphorobacter-nitroreducens (paromita98/RECONSTRUCTION-OF-GENOME-SCALE-METABOLIC-MODEL): ergosterol biosynthesis I
Organism: Diaphorobacter nitroreducens
11 reactions.

1. 5alpha-Cholest-7-en-3beta-ol delta7-delta8-isomerase (rxn02407_c0), EC 5.3.3.5
   Zymostenol -> Lathosterol  (cytosol)

2. 5alpha-cholest-7-en-3beta-ol, NADH:oxygen 5-oxidoreductase (rxn02371_c0), EC 1.14.19.20, 1.14.21.6
   H+ + O2 + NADH + Lathosterol -> 2 H2O + NAD + Provitamin D3  (cytosol)

3. 5alpha-cholest-7-en-3beta-ol, NADPH:oxygen 5-oxidoreductase (rxn04993_c0), EC 1.14.19.20, 1.14.21.6
   H+ + O2 + NADPH + Lathosterol -> 2 H2O + NADP + Provitamin D3  (cytosol)

4. S-Adenosyl-L-methionine:zymosterol C-methyltransferase (rxn03063_c0), EC 2.1.1.41
   S-Adenosyl-L-methionine + Zymosterol -> H+ + S-Adenosyl-homocysteine + Fecosterol  (cytosol)

5. 4alpha-Methylcholesta-8-en-3beta-ol delta7-delta8-isomerase (rxn03192_c0), EC 5.3.3.5
   4alpha-Methylcholesta-8-en-3beta-ol -> Methostenol  (cytosol)

6. delta8,24-Cholestadien-3beta-ol delta7-delta8-isomerase (rxn03281_c0), EC 5.3.3.5
   Zymosterol -> 5alpha-Cholesta-7,24-dien-3beta-ol  (cytosol)

7. ergosterol:NADP+ Delta24(24(1))-oxidoreductase (rxn03913_c0), EC 1.3.1.71
   H+ + NADPH + 5,7,22,24(28)-Ergostatetraenol -> NADP + Ergosterol  (cytosol)

8. rxn07312 (rxn07312_c0), EC 2.1.1.41
   S-Adenosyl-L-methionine + Cycloartenol -> H+ + S-Adenosyl-homocysteine + 24-Methylenecycloartanol  (cytosol)

9. rxn07315 (rxn07315_c0), EC 5.3.3.5
   4alpha-Methylfecosterol -> 24-Methylene lophenol  (cytosol)

10. 5alpha-cholest-7-en-3beta-ol, NAD(P)H:oxygen 5-oxidoreductase (rxn07336_c0), EC 1.14.19.20, 1.14.21.6
   NADP + Episterol <-> NADPH + 5,7,24(28)-Ergostatrienol  (cytosol)

11. 5alpha-cholest-7-en-3beta-ol, NAD(P)H:oxygen 5-oxidoreductase (rxn15679_c0), EC 1.14.19.20, 1.14.21.6
   NADP + Episterol <-> H+ + NADPH + 5-Dehydroepisterol  (cytosol)